Oscillatoria-nigro-viridis (paromita98/RECONSTRUCTION-OF-GENOME-SCALE-METABOLIC-MODEL), a genome-scale metabolic model of an organism or community that the file does not name: subsystems with one or two reactions (part 4 of 5)

dTDP-N-acetylviosamine biosynthesis
- Glucose-1-phosphate + TTP <=> PPi + dTDPglucose in the cytosol. dTTP:alpha-D-glucose-1-phosphate thymidylyltransferase (EC 2.7.7.24), no gene assigned.
- dTDPglucose => H2O + dTDP-4-oxo-6-deoxy-D-glucose in the cytosol. dTDPglucose 4,6-hydro-lyase (EC 4.2.1.46), encoded by NC_019729_1_2158096_2157059.

dTDP-6-deoxy-alpha-D-allose biosynthesis
- Glucose-1-phosphate + TTP <=> PPi + dTDPglucose in the cytosol. dTTP:alpha-D-glucose-1-phosphate thymidylyltransferase (EC 2.7.7.24), no gene assigned.
- dTDPglucose => H2O + dTDP-4-oxo-6-deoxy-D-glucose in the cytosol. dTDPglucose 4,6-hydro-lyase (EC 4.2.1.46), encoded by NC_019729_1_2158096_2157059.

dTDP-beta-L-4-epi-vancosamine biosynthesis
- Glucose-1-phosphate + TTP <=> PPi + dTDPglucose in the cytosol. dTTP:alpha-D-glucose-1-phosphate thymidylyltransferase (EC 2.7.7.24), no gene assigned.
- dTDPglucose => H2O + dTDP-4-oxo-6-deoxy-D-glucose in the cytosol. dTDPglucose 4,6-hydro-lyase (EC 4.2.1.46), encoded by NC_019729_1_2158096_2157059.

dTDP-beta-L-digitoxose biosynthesis
- Glucose-1-phosphate + TTP <=> PPi + dTDPglucose in the cytosol. dTTP:alpha-D-glucose-1-phosphate thymidylyltransferase (EC 2.7.7.24), no gene assigned.
- dTDPglucose => H2O + dTDP-4-oxo-6-deoxy-D-glucose in the cytosol. dTDPglucose 4,6-hydro-lyase (EC 4.2.1.46), encoded by NC_019729_1_2158096_2157059.

dTDP-D-ravidosamine and dTDP-4-acetyl-D-ravidosamine biosynthesis
- Glucose-1-phosphate + TTP <=> PPi + dTDPglucose in the cytosol. dTTP:alpha-D-glucose-1-phosphate thymidylyltransferase (EC 2.7.7.24), no gene assigned.
- dTDPglucose => H2O + dTDP-4-oxo-6-deoxy-D-glucose in the cytosol. dTDPglucose 4,6-hydro-lyase (EC 4.2.1.46), encoded by NC_019729_1_2158096_2157059.

DIBOA-glucoside biosynthesis
- Indoleglycerol phosphate <=> indol + Glyceraldehyde3-phosphate in the cytosol. (1S,2R)-1-C-(indol-3-yl)glycerol 3-phosphate D-glyceraldehyde-3-phosphate-lyase (EC 4.2.1.20), encoded by NC_019729_1_4069214_4070398.

(S,S)-butanediol degradation
- NAD + (S,S)-2,3-Butanediol <=> H+ + NADH + ACTN in the cytosol. (S,S)-Butane-2,3-diol:NAD+ oxidoreductase (EC 1.1.1.76), no gene assigned.

(S,S)-butanediol biosynthesis
- NAD + (S,S)-2,3-Butanediol <=> H+ + NADH + ACTN in the cytosol. (S,S)-Butane-2,3-diol:NAD+ oxidoreductase (EC 1.1.1.76), no gene assigned.

glycerol degradation III
- H+ + NADH + Propanal <=> NAD + Optal in the cytosol. Propane-1,3-diol:NAD+ 1-oxidoreductase (EC 1.1.1.1), encoded by NC_019729_1_6436876_6439458.

hydroxycinnamic acid tyramine amides biosynthesis
- Feruloyl-CoA + Tyramine => H+ + CoA + N-Feruloyltyramine in the cytosol. Feruloyl-CoA:tyramine N-(hydroxycinnamoyl)transferase (EC 2.3.1.110), no gene assigned.

quinate degradation II
- NADP + Shikimate <=> H+ + NADPH + 3-Dehydroshikimate in the cytosol. Shikimate:NADP+ 3-oxidoreductase (EC 1.1.1.25), no gene assigned.
- 5-Dehydroquinate => H2O + 3-Dehydroshikimate in the cytosol. 3-Dehydroquinate hydro-lyase (EC 4.2.1.10), no gene assigned.

L-arabinose degradation IV
- L-Arabinonate => H2O + 2-Dehydro-3-deoxy-L-pentonate in the cytosol. L-Arabinonate hydro-lyase (EC 4.2.1.25), encoded by NC_019729_1_7054523_7056211.

L-arabinose degradation V
- L-Arabinonate => H2O + 2-Dehydro-3-deoxy-L-pentonate in the cytosol. L-Arabinonate hydro-lyase (EC 4.2.1.25), encoded by NC_019729_1_7054523_7056211.

catecholamine biosynthesis
- S-Adenosyl-L-methionine + Arterenol <=> H+ + S-Adenosyl-homocysteine + L-Adrenaline in the cytosol. S-Adenosyl-L-methionine:phenylethanolamine N-methyltransferase (EC 2.1.1.28), no gene assigned.
- S-Adenosyl-L-methionine + Phenylethanolamine <=> H+ + S-Adenosyl-homocysteine + N-Methylphenylethanolamine in the cytosol. S-Adenosyl-L-methionine:phenylethanolamine N-methyltransferase (EC 2.1.1.28), no gene assigned.

phenylethylamine degradation II
- H2O + NAD + alpha-Tolualdehyde <=> H+ + NADH + PACT in the cytosol. Phenylacetaldehyde:NAD+ oxidoreductase (EC 1.2.1.5), encoded by NC_019729_1_153372_151996 or NC_019729_1_3263747_3262245 or NC_019729_1_976207_977715.

styrene degradation
- H2O + NAD + alpha-Tolualdehyde <=> H+ + NADH + PACT in the cytosol. Phenylacetaldehyde:NAD+ oxidoreductase (EC 1.2.1.5), encoded by NC_019729_1_153372_151996 or NC_019729_1_3263747_3262245 or NC_019729_1_976207_977715.

phenylethanol degradation
- H2O + NAD + alpha-Tolualdehyde <=> H+ + NADH + PACT in the cytosol. Phenylacetaldehyde:NAD+ oxidoreductase (EC 1.2.1.5), encoded by NC_019729_1_153372_151996 or NC_019729_1_3263747_3262245 or NC_019729_1_976207_977715.

glycine betaine biosynthesis III (plants)
- H2O + Betaine aldehyde + NAD => 2 H+ + NADH + BET in the cytosol. p-cumic alcohol:NAD+ oxidoreductase (EC 1.2.1.8), encoded by NC_019729_1_153393_152011 or NC_019729_1_2987684_2989192 or NC_019729_1_3263747_3262245 or NC_019729_1_5121568_5123121 or NC_019729_1_976264_977718.
- H2O + Betaine aldehyde + NADP <=> 2 H+ + NADPH + BET in the cytosol. p-Cumic alcohol:NADP+ oxidoreductase (EC 1.2.1.8), encoded by NC_019729_1_153393_152011 or NC_019729_1_2987684_2989192 or NC_019729_1_3263747_3262245 or NC_019729_1_5121568_5123121 or NC_019729_1_976264_977718.

glycine betaine biosynthesis II (Gram-positive bacteria)
- H2O + Betaine aldehyde + NAD => 2 H+ + NADH + BET in the cytosol. p-cumic alcohol:NAD+ oxidoreductase (EC 1.2.1.8), encoded by NC_019729_1_153393_152011 or NC_019729_1_2987684_2989192 or NC_019729_1_3263747_3262245 or NC_019729_1_5121568_5123121 or NC_019729_1_976264_977718.
- H2O + Betaine aldehyde + NADP <=> 2 H+ + NADPH + BET in the cytosol. p-Cumic alcohol:NADP+ oxidoreductase (EC 1.2.1.8), encoded by NC_019729_1_153393_152011 or NC_019729_1_2987684_2989192 or NC_019729_1_3263747_3262245 or NC_019729_1_5121568_5123121 or NC_019729_1_976264_977718.

beta-alanine biosynthesis IV
- H2O + Betaine aldehyde + NAD => 2 H+ + NADH + BET in the cytosol. p-cumic alcohol:NAD+ oxidoreductase (EC 1.2.1.8), encoded by NC_019729_1_153393_152011 or NC_019729_1_2987684_2989192 or NC_019729_1_3263747_3262245 or NC_019729_1_5121568_5123121 or NC_019729_1_976264_977718.
- H2O + Betaine aldehyde + NADP <=> 2 H+ + NADPH + BET in the cytosol. p-Cumic alcohol:NADP+ oxidoreductase (EC 1.2.1.8), encoded by NC_019729_1_153393_152011 or NC_019729_1_2987684_2989192 or NC_019729_1_3263747_3262245 or NC_019729_1_5121568_5123121 or NC_019729_1_976264_977718.

dimethylsulfoniopropanoate biosynthesis I (Wollastonia)
- H2O + Betaine aldehyde + NAD => 2 H+ + NADH + BET in the cytosol. p-cumic alcohol:NAD+ oxidoreductase (EC 1.2.1.8), encoded by NC_019729_1_153393_152011 or NC_019729_1_2987684_2989192 or NC_019729_1_3263747_3262245 or NC_019729_1_5121568_5123121 or NC_019729_1_976264_977718.
- H2O + Betaine aldehyde + NADP <=> 2 H+ + NADPH + BET in the cytosol. p-Cumic alcohol:NADP+ oxidoreductase (EC 1.2.1.8), encoded by NC_019729_1_153393_152011 or NC_019729_1_2987684_2989192 or NC_019729_1_3263747_3262245 or NC_019729_1_5121568_5123121 or NC_019729_1_976264_977718.

dimethylsulfoniopropanoate biosynthesis II (Spartina)
- H2O + Betaine aldehyde + NAD => 2 H+ + NADH + BET in the cytosol. p-cumic alcohol:NAD+ oxidoreductase (EC 1.2.1.8), encoded by NC_019729_1_153393_152011 or NC_019729_1_2987684_2989192 or NC_019729_1_3263747_3262245 or NC_019729_1_5121568_5123121 or NC_019729_1_976264_977718.
- H2O + Betaine aldehyde + NADP <=> 2 H+ + NADPH + BET in the cytosol. p-Cumic alcohol:NADP+ oxidoreductase (EC 1.2.1.8), encoded by NC_019729_1_153393_152011 or NC_019729_1_2987684_2989192 or NC_019729_1_3263747_3262245 or NC_019729_1_5121568_5123121 or NC_019729_1_976264_977718.

capsiconiate biosynthesis
- NADP + Coniferol <=> H+ + NADPH + Ferulaldehyde in the cytosol. coniferyl alcohol:NADP+ oxidoreductase (EC 1.1.1.195, 1.1.1.194), no gene assigned.

salicortin biosynthesis
- NAD + 2-phenylethanol <=> H+ + NADH + alpha-Tolualdehyde in the cytosol. Phenylethylalcohol:NAD+ oxidoreductase (EC 1.1.1.1), encoded by NC_019729_1_6436876_6439458.
- NAD + Tyrosol <=> H+ + NADH + 4-Hydroxyphenylacetaldehyde in the cytosol. 4-Hydroxyphenylethanol:NAD+ oxidoreductase (EC 1.1.1.1), encoded by NC_019729_1_6436876_6439458.

catechol degradation to 2-hydroxypentadienoate II
- H2O + NAD + 2-Hydroxymuconic semialdehyde <=> 2 H+ + NADH + 2-Hydroxymuconate in the cytosol. 2-Hydroxymuconate semialdehyde:NAD+ 6-oxidoreductase (EC 1.2.1.85), encoded by NC_019729_1_3263747_3262245.

protocatechuate degradation III (para-cleavage pathway)
- H2O + NAD + 2-Hydroxymuconic semialdehyde <=> 2 H+ + NADH + 2-Hydroxymuconate in the cytosol. 2-Hydroxymuconate semialdehyde:NAD+ 6-oxidoreductase (EC 1.2.1.85), encoded by NC_019729_1_3263747_3262245.

4-amino-3-hydroxybenzoate degradation
- H2O + NAD + 2-Hydroxymuconic semialdehyde <=> 2 H+ + NADH + 2-Hydroxymuconate in the cytosol. 2-Hydroxymuconate semialdehyde:NAD+ 6-oxidoreductase (EC 1.2.1.85), encoded by NC_019729_1_3263747_3262245.

2,3-dihydroxybenzoate degradation
- H2O + NAD + 2-Hydroxymuconic semialdehyde <=> 2 H+ + NADH + 2-Hydroxymuconate in the cytosol. 2-Hydroxymuconate semialdehyde:NAD+ 6-oxidoreductase (EC 1.2.1.85), encoded by NC_019729_1_3263747_3262245.

phenylmercury acetate degradation
- H+ + NADPH + Hg2+ => NADP + Hg in the cytosol. Hg:NADP+ oxidoreductase (EC 1.16.1.1), encoded by NC_019729_1_2942500_2941160 or NC_019729_1_2994598_2995887 or NC_019729_1_3193309_3194598.

creatinine degradation II
- H2O + H+ + Creatinine => NH3 + N-Methylhydantoin in the cytosol. Creatinine iminohydrolase (EC 3.5.4.21), encoded by NC_019729_1_3294067_3295248.
- 2 H2O + ATP + N-Methylhydantoin => Phosphate + 2 H+ + ADP + N-Carbamoylsarcosine in the cytosol. N-Methylimidazolidine-2,4-dione amidohydrolase (ATP-hydrolysing) (EC 3.5.2.14), encoded by NC_019729_1_4652717_4654819.

L-ascorbate biosynthesis III
- H+ + FAD + Sorbitol => FADH2 + L-Sorbose in the cytosol. D-Sorbitol:(acceptor) 1-oxidoreductase (EC 1.1.99.21), no gene assigned.

2-keto-L-gulonate biosynthesis
- H+ + FAD + Sorbitol => FADH2 + L-Sorbose in the cytosol. D-Sorbitol:(acceptor) 1-oxidoreductase (EC 1.1.99.21), no gene assigned.

D-galactose degradation II
- H2O + L-Gulonolactone <=> H+ + Gulonate in the cytosol. L-Gulono-1,4-lactone lactonohydrolase (EC 3.1.1.17, 3.1.1.18), encoded by NC_019729_1_1735844_1735017.

(R,R)-butanediol degradation
- NAD + BDOH <=> H+ + NADH + ACTN in the cytosol. (R,R)-Butane-2,3-diol:NAD+ oxidoreductase (EC 1.1.1.4, 1.1.1.74), no gene assigned.

(R,R)-butanediol biosynthesis
- NAD + BDOH <=> H+ + NADH + ACTN in the cytosol. (R,R)-Butane-2,3-diol:NAD+ oxidoreductase (EC 1.1.1.4, 1.1.1.74), no gene assigned.

fatty acid beta-oxidation I
- 3-Hydroxypropanoyl-CoA <=> H2O + Acrylyl-CoA in the cytosol. 3-Hydroxypropionyl-CoA hydro-lyase (EC 4.2.1.116), no gene assigned.

phenylacetate degradation I (aerobic)
- 3-Hydroxypropanoyl-CoA <=> H2O + Acrylyl-CoA in the cytosol. 3-Hydroxypropionyl-CoA hydro-lyase (EC 4.2.1.116), no gene assigned.

benzoyl-CoA degradation I (aerobic)
- 3-Hydroxypropanoyl-CoA <=> H2O + Acrylyl-CoA in the cytosol. 3-Hydroxypropionyl-CoA hydro-lyase (EC 4.2.1.116), no gene assigned.

unsaturated, even numbered fatty acid beta-oxidation
- 3-Hydroxypropanoyl-CoA <=> H2O + Acrylyl-CoA in the cytosol. 3-Hydroxypropionyl-CoA hydro-lyase (EC 4.2.1.116), no gene assigned.

benzoyl-CoA biosynthesis
- 3-Hydroxypropanoyl-CoA <=> H2O + Acrylyl-CoA in the cytosol. 3-Hydroxypropionyl-CoA hydro-lyase (EC 4.2.1.116), no gene assigned.

(8E,10E)-dodeca-8,10-dienol biosynthesis
- 3-Hydroxypropanoyl-CoA <=> H2O + Acrylyl-CoA in the cytosol. 3-Hydroxypropionyl-CoA hydro-lyase (EC 4.2.1.116), no gene assigned.
- H+ + FAD + Hexanoyl-CoA <=> FADH2 + (2E)-Hexenoyl-CoA in the cytosol. Hexanoyl-CoA:(acceptor) 2,3-oxidoreductase (EC 1.3.8.1), no gene assigned.

Spodoptera littoralis pheromone biosynthesis
- 3-Hydroxypropanoyl-CoA <=> H2O + Acrylyl-CoA in the cytosol. 3-Hydroxypropionyl-CoA hydro-lyase (EC 4.2.1.116), no gene assigned.

gallate biosynthesis
- 5-Dehydroquinate => H2O + 3-Dehydroshikimate in the cytosol. 3-Dehydroquinate hydro-lyase (EC 4.2.1.10), no gene assigned.

quinate degradation I
- 5-Dehydroquinate => H2O + 3-Dehydroshikimate in the cytosol. 3-Dehydroquinate hydro-lyase (EC 4.2.1.10), no gene assigned.

biotin biosynthesis from 8-amino-7-oxononanoate II
- CO2 + ATP + 7-8-Diaminononanoate => Phosphate + 3 H+ + ADP + Dethiobiotin in the cytosol. 7,8-Diaminononanoate:carbon-dioxide cyclo-ligase (EC 6.3.3.3), no gene assigned.
- 2 S-Adenosyl-L-methionine + S + Dethiobiotin + 2 Reducedferredoxin => 2 L-Methionine + 2 Oxidizedferredoxin + 2 5'-Deoxyadenosine + BIOT in the cytosol. Dethiobiotin:sulfur sulfurtransferase (EC 2.8.1.6), encoded by NC_019729_1_2010703_2011659.

biotin biosynthesis from 8-amino-7-oxononanoate III
- CO2 + ATP + 7-8-Diaminononanoate => Phosphate + 3 H+ + ADP + Dethiobiotin in the cytosol. 7,8-Diaminononanoate:carbon-dioxide cyclo-ligase (EC 6.3.3.3), no gene assigned.
- 2 S-Adenosyl-L-methionine + S + Dethiobiotin + 2 Reducedferredoxin => 2 L-Methionine + 2 Oxidizedferredoxin + 2 5'-Deoxyadenosine + BIOT in the cytosol. Dethiobiotin:sulfur sulfurtransferase (EC 2.8.1.6), encoded by NC_019729_1_2010703_2011659.

heme b biosynthesis IV (Gram-positive bacteria)
- 4 H+ + UroporphyrinogenIII => 4 CO2 + CoproporphyrinogenIII in the cytosol. Uroporphyrinogen-III carboxy-lyase (EC 4.1.1.37), encoded by NC_019729_1_5462062_5463066.
- 4 H+ + UroporphyrinogenI => 4 CO2 + CoproporphyrinogenI in the cytosol. Uroporphyrinogen I carboxy-lyase (EC 4.1.1.37), encoded by NC_019729_1_5462062_5463066.

8-amino-7-oxononanoate biosynthesis III
- ATP + CoA + Pimelate => PPi + H+ + AMP + Pimeloyl-CoA in the cytosol. 6-Carboxyhyxanoate:CoA ligase (AMP-forming) (EC 6.2.1.14), encoded by NC_019729_1_6432846_6430240.
- H+ + L-Alanine + Pimeloyl-CoA => CO2 + CoA + 8-Amino-7-oxononanoate in the cytosol. 6-Carboxyhexanoyl-CoA:L-alanine C-carboxyhexanoyltransferase (decarboxylating) (EC 2.3.1.47), encoded by NC_019729_1_2870634_2869495.

8-amino-7-oxononanoate biosynthesis II
- H+ + L-Alanine + Pimeloyl-CoA => CO2 + CoA + 8-Amino-7-oxononanoate in the cytosol. 6-Carboxyhexanoyl-CoA:L-alanine C-carboxyhexanoyltransferase (decarboxylating) (EC 2.3.1.47), encoded by NC_019729_1_2870634_2869495.

thiamine diphosphate biosynthesis III (Staphylococcus)
- 4-Methyl-5--2-phosphoethyl-thiazole + 4-Amino-2-methyl-5-diphosphomethylpyrimidine => PPi + Thiamine phosphate in the cytosol. 2-methyl-4-amino-5-hydroxymethylpyrimidine-diphosphate:4-methyl-5-(2-phosphoethyl)-thiazole 2-methyl-4-aminopyridine-5-methenyltransferase (EC 2.5.1.3), no gene assigned.
- H+ + 4-Amino-2-methyl-5-diphosphomethylpyrimidine + 2-(2-Carboxy-4-methylthiazol-5-yl)ethyl phosphate => PPi + CO2 + Thiamine phosphate in the cytosol. thiamine-phosphate diphosphorylase (EC 2.5.1.3), no gene assigned.

thiamine diphosphate biosynthesis IV (eukaryotes)
- 4-Methyl-5--2-phosphoethyl-thiazole + 4-Amino-2-methyl-5-diphosphomethylpyrimidine => PPi + Thiamine phosphate in the cytosol. 2-methyl-4-amino-5-hydroxymethylpyrimidine-diphosphate:4-methyl-5-(2-phosphoethyl)-thiazole 2-methyl-4-aminopyridine-5-methenyltransferase (EC 2.5.1.3), no gene assigned.
- H+ + 4-Amino-2-methyl-5-diphosphomethylpyrimidine + 2-(2-Carboxy-4-methylthiazol-5-yl)ethyl phosphate => PPi + CO2 + Thiamine phosphate in the cytosol. thiamine-phosphate diphosphorylase (EC 2.5.1.3), no gene assigned.

fructose degradation
- ATP + D-Tagatose 6-phosphate => H+ + ADP + D-Tagatose 1,6-biphosphate in the cytosol. ATP:D-tagatose-6-phosphate 1-phosphotransferase (EC 2.7.1.11), encoded by NC_019729_1_6357346_6356273.

indolmycin biosynthesis
- L-Glutamate5-semialdehyde => H2O + H+ + 1-Pyrroline-5-carboxylate in the cytosol. L-glutamate 5-semialdehyde dehydratase (spontaneous), no gene assigned.

phytate degradation I
- H2O + Phytate => Phosphate + H+ + Inositol 1,2,3,5,6-pentakisphosphate in the cytosol. myo-inositol-hexakisphosphate 4-phosphohydrolase (EC 3.1.3.62, 3.1.3.26), encoded by NC_019729_1_4616596_4614779.
- H2O + Phytate => Phosphate + 6 H+ + (1R,2R,3S,4R,5S,6S)-6-hydroxycyclohexane-1,2,3,4,5-pentayl pentakis(phosphate) in the cytosol. myo-inositol-hexakisphosphate 4-phosphohydrolase (EC 3.1.3.62, 3.1.3.26), encoded by NC_019729_1_4616596_4614779.

phytate degradation II
- H2O + Phytate => Phosphate + H+ + Inositol 1,2,3,5,6-pentakisphosphate in the cytosol. myo-inositol-hexakisphosphate 4-phosphohydrolase (EC 3.1.3.62, 3.1.3.26), encoded by NC_019729_1_4616596_4614779.

D-myo-inositol (1,3,4)-trisphosphate biosynthesis
- H2O + Phytate => Phosphate + H+ + Inositol 1,2,3,5,6-pentakisphosphate in the cytosol. myo-inositol-hexakisphosphate 4-phosphohydrolase (EC 3.1.3.62, 3.1.3.26), encoded by NC_019729_1_4616596_4614779.

hydroxymethylpyrimidine salvage
- ATP + Toxopyrimidine => H+ + ADP + 4-Amino-5-phosphomethyl-2-methylpyrimidine in the cytosol. ATP:4-amino-5-hydroxymethyl-2-methylpyrimidine 5-phosphotransferase (EC 2.7.1.49), no gene assigned.
- H+ + ATP + 4-Amino-5-phosphomethyl-2-methylpyrimidine <=> ADP + 4-Amino-2-methyl-5-diphosphomethylpyrimidine in the cytosol. ATP:4-amino-2-methyl-5-phosphomethylpyrimidine phosphotransferase (EC 2.7.4.7), no gene assigned.

6-hydroxymethyl-dihydropterin diphosphate biosynthesis V (Pyrococcus)
- ATP + 6-hydroxymethyl dihydropterin => H+ + AMP + 2-Amino-4-hydroxy-6-hydroxymethyl-7-8-dihydropteridinediphosphate in the cytosol. ATP:2-amino-4-hydroxy-6-hydroxymethyl-7,8-dihydropteridine 6'-pyrophosphotransferase (EC 2.7.6.3), no gene assigned.
- ATP + 2-amino-6-[1-hydroxyethyl]-7-methyl-7,8-dihydropterin => 2 H+ + AMP + [1-(2-amino-7-methyl-4-oxo-7,8-dihydro-3H-pteridin-6-yl)]ethyl diphosphate in the cytosol. 2-amino-4-hydroxy-6-hydroxymethyldihydropteridine diphosphokinase (EC 2.7.6.3), no gene assigned.

cuticular wax biosynthesis
- H+ + Octadecanal => CO + Heptadecane in the cytosol. Octadecanal alkane-lyase (EC 4.1.99.5), encoded by NC_019729_1_1095818_1096501.

4-nitrotoluene degradation II
- H2O + NAD + 2-Aminomuconate semialdehyde <=> 3 H+ + NADH + o-Aminomuconate in the cytosol. 2-Aminomuconate semialdehyde:NAD+ 6-oxidoreductase (EC 1.2.1.32), encoded by NC_019729_1_3263747_3262245 or NC_019729_1_976207_977715.
- H2O + NAD + 2-Hydroxy-5-methyl-cis,cis-muconic semialdehyde <=> 2 H+ + NADH + 2-Hydroxy-5-methyl-cis,cis-muconate in the cytosol. 2-hydroxy-5-methyl-cis,cis-muconic semialdehyde:NAD+ 6-oxidoreductase (EC 1.2.1.32), encoded by NC_019729_1_3263747_3262245 or NC_019729_1_976207_977715.

4-chloronitrobenzene degradation
- H2O + NAD + 2-Aminomuconate semialdehyde <=> 3 H+ + NADH + o-Aminomuconate in the cytosol. 2-Aminomuconate semialdehyde:NAD+ 6-oxidoreductase (EC 1.2.1.32), encoded by NC_019729_1_3263747_3262245 or NC_019729_1_976207_977715.
- H2O + NAD + 2-Hydroxy-5-methyl-cis,cis-muconic semialdehyde <=> 2 H+ + NADH + 2-Hydroxy-5-methyl-cis,cis-muconate in the cytosol. 2-hydroxy-5-methyl-cis,cis-muconic semialdehyde:NAD+ 6-oxidoreductase (EC 1.2.1.32), encoded by NC_019729_1_3263747_3262245 or NC_019729_1_976207_977715.

2-amino-3-carboxymuconate semialdehyde degradation to glutaryl-CoA
- H2O + NAD + 2-Aminomuconate semialdehyde <=> 3 H+ + NADH + o-Aminomuconate in the cytosol. 2-Aminomuconate semialdehyde:NAD+ 6-oxidoreductase (EC 1.2.1.32), encoded by NC_019729_1_3263747_3262245 or NC_019729_1_976207_977715.
- H2O + NAD + 2-Hydroxy-5-methyl-cis,cis-muconic semialdehyde <=> 2 H+ + NADH + 2-Hydroxy-5-methyl-cis,cis-muconate in the cytosol. 2-hydroxy-5-methyl-cis,cis-muconic semialdehyde:NAD+ 6-oxidoreductase (EC 1.2.1.32), encoded by NC_019729_1_3263747_3262245 or NC_019729_1_976207_977715.

2-amino-3-carboxymuconate semialdehyde degradation to 2-hydroxypentadienoate
- H2O + NAD + 2-Aminomuconate semialdehyde <=> 3 H+ + NADH + o-Aminomuconate in the cytosol. 2-Aminomuconate semialdehyde:NAD+ 6-oxidoreductase (EC 1.2.1.32), encoded by NC_019729_1_3263747_3262245 or NC_019729_1_976207_977715.
- H2O + NAD + 2-Hydroxy-5-methyl-cis,cis-muconic semialdehyde <=> 2 H+ + NADH + 2-Hydroxy-5-methyl-cis,cis-muconate in the cytosol. 2-hydroxy-5-methyl-cis,cis-muconic semialdehyde:NAD+ 6-oxidoreductase (EC 1.2.1.32), encoded by NC_019729_1_3263747_3262245 or NC_019729_1_976207_977715.

2-aminophenol degradation
- H2O + NAD + 2-Aminomuconate semialdehyde <=> 3 H+ + NADH + o-Aminomuconate in the cytosol. 2-Aminomuconate semialdehyde:NAD+ 6-oxidoreductase (EC 1.2.1.32), encoded by NC_019729_1_3263747_3262245 or NC_019729_1_976207_977715.
- H2O + NAD + 2-Hydroxy-5-methyl-cis,cis-muconic semialdehyde <=> 2 H+ + NADH + 2-Hydroxy-5-methyl-cis,cis-muconate in the cytosol. 2-hydroxy-5-methyl-cis,cis-muconic semialdehyde:NAD+ 6-oxidoreductase (EC 1.2.1.32), encoded by NC_019729_1_3263747_3262245 or NC_019729_1_976207_977715.

limonene degradation III (to perillate)
- NAD + Perillyl alcohol <=> H+ + NADH + Perillaldehyde in the cytosol. Perillyl-alcohol:NAD+ oxidoreductase (EC 1.1.1.144), no gene assigned.

mimosine biosynthesis
- O-Acetyl-L-serine + 3,4-Dihydroxypyridine <=> 2 H+ + Acetate + 3-(3,4-Dihydroxypyridin-1-yl)-L-alanine in the cytosol. O3-Acetyl-L-serine acetate-lyase (adding 3,4-dihydroxypyridin-1-yl) (EC 2.5.1.52), no gene assigned.

2-aminoethylphosphonate degradation II
- Pyruvate + Ciliatine <=> L-Alanine + Phosphonoacetaldehyde in the cytosol. (2-Aminoethyl)phosphonate:pyruvate aminotransferase (EC 2.6.1.37), no gene assigned.

2-aminoethylphosphonate biosynthesis
- Pyruvate + Ciliatine <=> L-Alanine + Phosphonoacetaldehyde in the cytosol. (2-Aminoethyl)phosphonate:pyruvate aminotransferase (EC 2.6.1.37), no gene assigned.

L-arginine degradation II (AST pathway)
- 2-Oxoglutarate + N2-Succinyl-L-ornithine <=> L-Glutamate + N-Succinyl-L-glutamate 5-semialdehyde in the cytosol. N2-succinyl-L-ornithine:2-oxoglutarate 5-aminotransferase (EC 2.6.1.81), encoded by NC_019729_1_7350231_7349026.

ergosterol biosynthesis I
- S-Adenosyl-L-methionine + Zymosterol => H+ + S-Adenosyl-homocysteine + Fecosterol in the cytosol. S-Adenosyl-L-methionine:zymosterol C-methyltransferase (EC 2.1.1.41), encoded by NC_019729_1_4314385_4316079.
- S-Adenosyl-L-methionine + Cycloartenol => H+ + S-Adenosyl-homocysteine + 24-Methylenecycloartanol in the cytosol. rxn07312 (EC 2.1.1.41), encoded by NC_019729_1_4314385_4316079.

ergothioneine biosynthesis II (fungi)
- H+ + S-Adenosyl-homocysteine + Hercynine => S-Adenosyl-L-methionine + Nalpha,Nalpha-Dimethyl-L-histidine in the cytosol. S-Adenosyl-L-methionine:Nalpha,Nalpha-dimethyl-L-histidine Nalpha-methyltransferase (EC 2.1.1.44), encoded by NC_019729_1_6763789_6764691.
- 3 S-Adenosyl-L-methionine + L-Histidine <=> 3 H+ + 3 S-Adenosyl-homocysteine + Hercynine in the cytosol. S-adenosyl-L-methionine:L-histidine Nalpha-methyltransferase (EC 2.1.1.44), encoded by NC_019729_1_6763789_6764691.

UDP-N,N'-diacetylbacillosamine biosynthesis
- 2-Oxoglutarate + UDP-2-acetamido-4-amino-2,4,6-trideoxyglucose <=> L-Glutamate + UDP-2-acetamido-4-dehydro-2,6-dideoxyglucose in the cytosol. UDP-2-acetamido-4-amino-2,4,6-trideoxyglucose:2-oxoglutarate aminotransferase (EC 2.6.1.34, 2.6.1.91), encoded by NC_019729_1_1453852_1452746.

CMP-diacetamido-8-epilegionaminic acid biosynthesis
- 2-Oxoglutarate + UDP-2-acetamido-4-amino-2,4,6-trideoxyglucose <=> L-Glutamate + UDP-2-acetamido-4-dehydro-2,6-dideoxyglucose in the cytosol. UDP-2-acetamido-4-amino-2,4,6-trideoxyglucose:2-oxoglutarate aminotransferase (EC 2.6.1.34, 2.6.1.91), encoded by NC_019729_1_1453852_1452746.

isopenicillin N biosynthesis
- H2O + 3 ATP + L-Cysteine + L-Valine + L-2-Aminoadipate => 3 PPi + 6 H+ + 3 AMP + ACV in the cytosol. L-2-aminohexanedioate:L-cysteine:L-valine ligase (AMP-forming, valine-inverting) (EC 6.3.2.26), encoded by NC_019729_1_6194850_6190492.

proline to cytochrome bo oxidase electron transfer
- 2 H+ + NADH + 4-Hydroxy-L-glutamate <=> H2O + NAD + L-4-Hydroxyglutamatesemialdehyde in the cytosol. L-erythro-4-Hydroxyglutamate:NAD+ oxidoreductase (EC 1.2.1.88, 1.5.1.12), encoded by NC_019729_1_976207_977715.
- L-Proline + Ubiquinone-8 => H+ + 1-Pyrroline-5-carboxylate + Ubiquinol-8 in the cytosol. proline oxidase (EC 1.5.1.2), no gene assigned.

(5R)-carbapenem carboxylate biosynthesis
- 2 H+ + NADH + 4-Hydroxy-L-glutamate <=> H2O + NAD + L-4-Hydroxyglutamatesemialdehyde in the cytosol. L-erythro-4-Hydroxyglutamate:NAD+ oxidoreductase (EC 1.2.1.88, 1.5.1.12), encoded by NC_019729_1_976207_977715.
- L-Proline + Ubiquinone-8 => H+ + 1-Pyrroline-5-carboxylate + Ubiquinol-8 in the cytosol. proline oxidase (EC 1.5.1.2), no gene assigned.

cyclohexanol degradation
- H2O + NADP + 6-Oxohexanoate <=> 2 H+ + NADPH + Adipate in the cytosol. 6-Oxohexanoate:NADP oxidoreductase (EC 1.2.1.4), encoded by NC_019729_1_3263747_3262245.

nylon-6 oligomer degradation
- H2O + NADP + 6-Oxohexanoate <=> 2 H+ + NADPH + Adipate in the cytosol. 6-Oxohexanoate:NADP oxidoreductase (EC 1.2.1.4), encoded by NC_019729_1_3263747_3262245.

adenosylcobinamide-GDP salvage from assorted adenosylcobamides
- GTP + Adenosyl cobinamide phosphate <=> PPi + Adenosylcobinamide-GDP in the cytosol. Adenosyl cobinamide phosphate guanyltransferase (EC 2.7.7.62), no gene assigned.

cephamycin C biosynthesis
- Carbamoylphosphate + Deacetylcephalosporin C <=> Phosphate + O-Carbamoyl-deacetylcephalosporin C in the cytosol. rxn03545 (EC 2.1.3.7), encoded by NC_019729_1_500613_502532.
- Carbamoylphosphate + 3-Hydroxymethyl ceph-3-em-4-carboxylate <=> Phosphate + 3-Carbamoyloxymethylcephem in the cytosol. Carbamoyl-phosphate:3-hydroxymethylceph-3-em-4-carboxylate carbamoyltransferase (EC 2.1.3.7), encoded by NC_019729_1_500613_502532.

4-toluenesulfonate degradation I
- NAD + 4-Sulfobenzyl alcohol <=> H+ + NADH + 4-Sulfobenzaldehyde in the cytosol. 4-(hydroxymethyl)benzenesulfonate:NAD+ oxidoreductase (EC 1.1.1.257), encoded by NC_019729_1_153393_152011.

2-chloroacrylate degradation I
- H2O + Chloroacetic acid <=> H+ + Glycolate + Cl- in the cytosol. Chloroacetic acid halidohydrolase (EC 3.8.1.3), no gene assigned.

catechol degradation to beta-ketoadipate
- 4-Methylmuconolactone <=> H+ + 3-Methyl-cis,cis-muconate in the cytosol. 4-Methylmuconolactone lyase (decyclizing) (EC 5.5.1.7), no gene assigned.

clavulanate biosynthesis
- L-Arginine + Glyceraldehyde3-phosphate => Phosphate + H+ + L-N2-(2-Carboxyethyl)arginine in the cytosol. rxn03762 (EC 2.5.1.66), encoded by NC_019729_1_151856_150222.

4-aminobenzoate biosynthesis II
- ADC => H+ + Pyruvate + ABEE in the cytosol. 4-amino-4-deoxychorismate pyruvate-lyase (EC 4.1.3.38), no gene assigned.

L-sorbose degradation
- NAD + Sorbitol 6-phosphate <=> H+ + NADH + D-fructose-6-phosphate in the cytosol. D-sorbitol-6-phosphate:NAD 2-oxidoreductase (EC 1.1.1.140), no gene assigned.
- NAD + D-mannitol-1-phosphate <=> H+ + NADH + 6-O-phosphonato-beta-D-fructofuranose in the cytosol. D-Mannitol-1-phosphate:NAD+ 5-oxidoreductase (EC 1.1.1.140), no gene assigned.

D-sorbitol degradation II
- NAD + Sorbitol 6-phosphate <=> H+ + NADH + D-fructose-6-phosphate in the cytosol. D-sorbitol-6-phosphate:NAD 2-oxidoreductase (EC 1.1.1.140), no gene assigned.
- NAD + D-mannitol-1-phosphate <=> H+ + NADH + 6-O-phosphonato-beta-D-fructofuranose in the cytosol. D-Mannitol-1-phosphate:NAD+ 5-oxidoreductase (EC 1.1.1.140), no gene assigned.

plastoquinol-9 biosynthesis II
- 4-Hydroxybenzoate + all-trans-Hexaprenyl diphosphate => PPi + H+ + 3-Hexaprenyl-4-hydroxybenzoate in the cytosol. rxn03894 (EC 2.5.1.39), no gene assigned.
- 4-Hydroxybenzoate + Solanesyl diphosphate => PPi + H+ + Nonaprenyl-4-hydroxybenzoate in the cytosol. solanesyl-diphosphate:4-hydroxybenzoate nonaprenyltransferase (EC 2.5.1.39), no gene assigned.

chlorophyll a degradation I
- H2O + Chlorophyll a <=> 2 H+ + Chlorophyllide + Phytol in the cytosol. chlorophyll chlorophyllidohydrolase (EC 3.1.1.14), encoded by NC_019729_1_6092070_6093026.
- H2O + Chlorophyll b <=> Phytol + Chlorophyllide b in the cytosol. chlorophyll chlorophyllidohydrolase (EC 3.1.1.14), encoded by NC_019729_1_6092070_6093026.

chlorophyll a degradation II
- H2O + Chlorophyll a <=> 2 H+ + Chlorophyllide + Phytol in the cytosol. chlorophyll chlorophyllidohydrolase (EC 3.1.1.14), encoded by NC_019729_1_6092070_6093026.
- H2O + Chlorophyll b <=> Phytol + Chlorophyllide b in the cytosol. chlorophyll chlorophyllidohydrolase (EC 3.1.1.14), encoded by NC_019729_1_6092070_6093026.

chlorophyll a degradation III
- H2O + Chlorophyll a <=> 2 H+ + Chlorophyllide + Phytol in the cytosol. chlorophyll chlorophyllidohydrolase (EC 3.1.1.14), encoded by NC_019729_1_6092070_6093026.
- H2O + Chlorophyll b <=> Phytol + Chlorophyllide b in the cytosol. chlorophyll chlorophyllidohydrolase (EC 3.1.1.14), encoded by NC_019729_1_6092070_6093026.

GDP-D-glycero-alpha-D-manno-heptose biosynthesis
- Sedoheptulose7-phosphate <=> D-Glycero-D-manno-heptose7-phosphate in the cytosol. D-glycero-beta-D-manno-heptose-7-phosphate aldose-ketose-isomerase (EC 5.3.1.28), no gene assigned.

taurine degradation I
- Pyruvate + Taurine <=> L-Alanine + Sulfoacetaldehyde in the cytosol. taurine:pyruvate aminotransferase (EC 2.6.1.77), no gene assigned.

vanillin and vanillate degradation I
- H2O + NAD + Vanillin => 2 H+ + NADH + Vanillate in the cytosol. vanillin:NAD oxidoreductase (EC 1.2.1.67), no gene assigned.
- H2O + NAD + Protocatechualdehyde <=> H+ + NADH + Protocatechuate in the cytosol. Vanillin: NAD oxidoreductase (34dhbald) (EC 1.2.1.67), no gene assigned.

vanillin and vanillate degradation II
- H2O + NAD + Vanillin => 2 H+ + NADH + Vanillate in the cytosol. vanillin:NAD oxidoreductase (EC 1.2.1.67), no gene assigned.
- H2O + NAD + Protocatechualdehyde <=> H+ + NADH + Protocatechuate in the cytosol. Vanillin: NAD oxidoreductase (34dhbald) (EC 1.2.1.67), no gene assigned.

sulfoquinovosyl diacylglycerol biosynthesis
- UDP-glucose + Sulfite => H2O + UDP-6-sulfoquinovose in the cytosol. UDP-6-sulfo-6-deoxyglucose sulfohydrolase (EC 3.13.1.1), encoded by NC_019729_1_1571490_1572632.

coenzyme M biosynthesis I
- H2O + (2R)-Phosphosulfolactate => Phosphate + (2R)-3-Sulfolactate in the cytosol. (R)-2-phospho-3-sulfolactate phosphohydrolase (EC 3.1.3.71), encoded by NC_019729_1_3342835_3343557.

bacteriochlorophyll a biosynthesis
- H+ + NADPH + Divinyl chlorophyllide a => NADP + Chlorophyllide in the cytosol. chlorophyllide-a:NADP+ oxidoreductase (EC 1.3.1.75), no gene assigned.
- H+ + NADPH + Divinylprotochlorophyllide => NADP + Protochlorophyllide in the cytosol. chlorophyllide-a:NADP+ oxidoreductase (EC 1.3.1.75), no gene assigned.

bacteriochlorophyll d biosynthesis
- H+ + NADPH + Divinyl chlorophyllide a => NADP + Chlorophyllide in the cytosol. chlorophyllide-a:NADP+ oxidoreductase (EC 1.3.1.75), no gene assigned.
- H+ + NADPH + Divinylprotochlorophyllide => NADP + Protochlorophyllide in the cytosol. chlorophyllide-a:NADP+ oxidoreductase (EC 1.3.1.75), no gene assigned.

bacteriochlorophyll c biosynthesis
- H+ + NADPH + Divinyl chlorophyllide a => NADP + Chlorophyllide in the cytosol. chlorophyllide-a:NADP+ oxidoreductase (EC 1.3.1.75), no gene assigned.
- H+ + NADPH + Divinylprotochlorophyllide => NADP + Protochlorophyllide in the cytosol. chlorophyllide-a:NADP+ oxidoreductase (EC 1.3.1.75), no gene assigned.